One subsystem of AGORA 1.03 Bacillus altitudinis 41KF2b, a genome-scale metabolic model of Bacillus altitudinis 41KF2b: 5 reactions and 4 genes.

- 4-Hydroxymethylsalicylate + 2 H+ + NADH + O2 <=> 4-Hydroxymethylcatechol + CO2 + H2O + NAD+ in the cytosol. salicylate,NADH:oxygen oxidoreductase, encoded by g.239788.CDS.3683.
- 2 H+ + m-Cresotic acid + NADH + O2 => 4-Methylcatechol + CO2 + H2O + NAD+ in the cytosol. salicylate,NADH:oxygen oxidoreductase, encoded by g.239788.CDS.3683.
- 2-Methylnaphthalene + Fumarate => Naphthyl-2-methyl-succinic acid in the cytosol. Spore photoproduct lyase (EC 4.1.99.-), encoded by g.239788.CDS.366.
- Naphthyl-2-methyl-succinic acid + Succinyl-CoA <=> Naphthyl-2-methyl-succinyl-CoA + Succinate in the cytosol. Acetyl-CoA:acetoacetyl-CoA transferase, alpha subunit (EC 2.8.3.8), encoded by g.239788.CDS.2981 and g.239788.CDS.3089.
- 3-Methylsalicylate + 2 H+ + NADH + O2 => 3-Methylcatechol + CO2 + H2O + NAD+ in the cytosol. salicylate,NADH:oxygen oxidoreductase, encoded by g.239788.CDS.3683.

Genes: g.239788.CDS.3683, g.239788.CDS.366, g.239788.CDS.2981, g.239788.CDS.3089

Subsystem: Naphthalene degradation